A KEGG organism pathway
Organism: Escherichia coli O150:H5 SE15 (commensal) (Prokaryotes > Bacteria > Enterobacteria > Escherichia)
Derived from the reference map by orthology, which does not show that the pathway is active here.

Reactions
- Methylphosphonate => alpha-D-Ribose 1-methylphosphonate 5-triphosphate. ATP + Methylphosphonate <=> alpha-D-Ribose 1-methylphosphonate 5-triphosphate + Adenine (R10185, EC 2.7.8.37). Catalysed by alpha-D-ribose 1-methylphosphonate 5-triphosphate synthase subunit PhnL: ECSF_3977; alpha-D-ribose 1-methylphosphonate 5-triphosphate synthase subunit PhnI: ECSF_3980; alpha-D-ribose 1-methylphosphonate 5-triphosphate synthase subunit PhnH: ECSF_3981; alpha-D-ribose 1-methylphosphonate 5-triphosphate synthase subunit PhnG: ECSF_3982.
- alpha-D-Ribose 1-methylphosphonate 5-triphosphate => alpha-D-Ribose 1-methylphosphonate 5-phosphate. alpha-D-Ribose 1-methylphosphonate 5-triphosphate + H2O <=> alpha-D-Ribose 1-methylphosphonate 5-phosphate + Diphosphate (R10186, EC 3.6.1.63). Catalysed by alpha-D-ribose 1-methylphosphonate 5-triphosphate diphosphatase: ECSF_3976.
- alpha-D-Ribose 1-methylphosphonate 5-phosphate => Methane + alpha-D-Ribose 1,2-cyclic phosphate 5-phosphate. alpha-D-Ribose 1-methylphosphonate 5-phosphate + S-Adenosyl-L-methionine + Reduced acceptor <=> alpha-D-Ribose 1,2-cyclic phosphate 5-phosphate + Methane + L-Methionine + 5'-Deoxyadenosine + Acceptor (R10204, EC 4.7.1.1). Catalysed by alpha-D-ribose 1-methylphosphonate 5-phosphate C-P lyase: ECSF_3979.
- alpha-D-Ribose 1,2-cyclic phosphate 5-phosphate => D-Ribose 1,5-bisphosphate. alpha-D-Ribose 1,2-cyclic phosphate 5-phosphate + H2O <=> D-Ribose 1,5-bisphosphate (R10205, EC 3.1.4.55). Catalysed by phosphoribosyl 1,2-cyclic phosphate phosphodiesterase: ECSF_3973.
- 2-Aminoethylphosphonate => 2-Acetamidoethylphosphonate. Acetyl-CoA + 2-Aminoethylphosphonate <=> 2-Acetamidoethylphosphonate + CoA (R11479, EC 2.3.1.280). Catalysed by (aminoalkyl)phosphonate N-acetyltransferase / [protein]-L-lysine N-acetyltransferase: ECSF_3974.

This pathway is Phosphonate and phosphinate metabolism - Escherichia coli O150:H5 SE15 (commensal).
KEGG pathway ese00440
Class: Metabolism > Metabolism of other amino acids

Natural products containing carbon-phosphorous bonds, so-called C-P compounds, are derivatives of phosphonate and phosphinate with substitution of alkyl group for hydrogen of phosphorus-hydrogen bonds. C-P compounds have been found in many organisms, but only protists and bacteria, mostly Actinobacteria, have biosynthetic capacity. A common reaction in the biosynthetic pathway is C-P bond forming reaction from phosphoenolpyruvate (PEP) to phosphonopyruvate (PnPy) catalyzed by PEP phosphomutase. 2-Aminoethylphosphonate (AEP) is the most abundant C-P compound in the natural world. AEP derivatives include phosphonoprotein, phosphonoglycan, and phosphonolipid. Other known C-P compounds are bioactive substances used in medicine (antibiotics) and agriculture (herbicide) such as fosfomycin, FR-33289, rhizocticin, and bialaphos.
